Path2Models BMID000000141921: Phenylalanine metabolism
Organism: Butyrivibrio proteoclasticus (strain ATCC 51982 / DSM 14932 / B316)
13 reactions and 12 genes.
The model assigns no subsystems; reactions are grouped by the KEGG pathway of their KEGG reaction, so a group may be only a fragment of its pathway. Arrows are two-way because the pipeline did not curate directions.

- 2-oxoglutarate + L-phenylalanine ⇌ keto-phenylpyruvate + L-glutamate in the intracellular. L-Phenylalanine:2-oxoglutarate aminotransferase (EC 2.6.1.1, 2.6.1.24, 2.6.1.42, 2.6.1.5, 2.6.1.57, 2.6.1.58, 2.6.1.60, 2.6.1.7, 2.6.1.9), encoded by bpr_I2391 or bpr_I2631 or MetaCyc_GHKV_2666_MONOMER or MetaCyc_GHKV_2870_MONOMER.
- H2O + NAD(+) + L-phenylalanine ⇌ H(+) + NADH(2-) + NH4(+) + keto-phenylpyruvate in the intracellular. L-phenylalanine:NAD+ oxidoreductase (deaminating) (EC 1.4.1.20, 1.4.1.9), encoded by bpr_I2391 or bpr_I2631.
- H(+) + NADH(2-) + (2E)-3-phenylprop-2-enoate ⇌ 3-phenylpropionate + NAD(+) in the intracellular. phenylpropanoate:NAD+ delta2-oxidoreductase (EC 1.3.1.31), encoded by bpr_I1763.
- H(+) + NADH(2-) + 3-oxoadipyl-CoA(5-) ⇌ 3-hydroxyadipyl-CoA + NAD(+) in the intracellular. (S)-3-hydroxyacyl-CoA:NAD+ oxidoreductase (EC 1.1.1.157, 1.1.1.35), encoded by bpr_I2486 or MetaCyc_GHKV_2520_MONOMER.
- H(+) + NADH(2-) + acetyl-CoA(4-) ⇌ CoA + acetaldehyde + NAD(+) in the intracellular. acetaldehyde:NAD+ oxidoreductase (CoA-acetylating) (EC 1.2.1.10), encoded by MetaCyc_GHKV_1030_MONOMER.
- H2O + dioxygen + L-phenylalanine ⇌ NH4(+) + keto-phenylpyruvate + hydrogen peroxide in the intracellular. L-Phenylalanine:oxygen oxidoreductase (deaminating) (EC 1.4.3.2), encoded by bpr_I2391 or bpr_I2631.
- pyruvate + L-phenylalanine ⇌ keto-phenylpyruvate + L-alanine zwitterion in the intracellular. L-phenylalanine:pyruvate aminotransferase (EC 2.6.1.58), encoded by bpr_I2391 or bpr_I2631.
- H2O + oxepin-CoA ⇌ 3-oxo-5,6-dehydrosuberyl-CoA semialdehyde in the intracellular. 2-oxepin-2(3H)-ylideneacetyl-CoA hydrolyase (EC 3.7.1.16), no gene assigned.
- H2O + 3-oxo-5,6-dehydrosuberyl-CoA semialdehyde + NADP(+) ⇌ 2 H(+) + 3-oxo-5,6-dehydrosuberyl-CoA + NADPH in the intracellular. 3-oxo-5,6-dehydrosuberyl-CoA semialdehyde:NADP+ oxidoreductase (EC 1.17.1.7), no gene assigned.
- oxepin-CoA ⇌ 2-(1,2-epoxy-1,2-dihydrophenyl)acetyl-CoA in the intracellular. 2-(1,2-epoxy-1,2-dihydrophenyl)acetyl-CoA isomerase (EC 5.3.3.18), encoded by MetaCyc_GHKV_2521_MONOMER.
- H2O + 2-(1,2-epoxy-1,2-dihydrophenyl)acetyl-CoA + NADP(+) ⇌ H(+) + dioxygen + phenylacetyl-CoA(4-) + NADPH in the intracellular. phenylacetyl-CoA:oxygen oxidoreductase (1,2-epoxidizing) (EC 1.14.13.149), no gene assigned.
- diphosphate(3-) + AMP + phenylacetyl-CoA(4-) ⇌ CoA + ATP + phenylacetate in the intracellular. Phenylacetate:CoA ligase (EC 6.2.1.-, 6.2.1.30), encoded by bpr_I1504 or MetaCyc_GHKV_1529_MONOMER.
- H2O + phenylacetyl-CoA(4-) ⇌ H(+) + CoA + phenylacetate in the intracellular. R09840 (EC 3.1.2.-), encoded by bpr_III143.

Genes: bpr_I1504, MetaCyc_GHKV_1529_MONOMER, bpr_I2391, bpr_I2631, MetaCyc_GHKV_2666_MONOMER, MetaCyc_GHKV_2870_MONOMER, bpr_I1763, bpr_I2486, MetaCyc_GHKV_2520_MONOMER, bpr_III143, MetaCyc_GHKV_2521_MONOMER, MetaCyc_GHKV_1030_MONOMER